One subsystem of 1262874.0 (lanl/friendlyNets), a genome-scale metabolic model of Eggerthella sp. CAG:1427: 3 reactions and 1 gene.
The model file names no subsystems; reactions are grouped by the subsystem or pathway that their identifiers have in BiGG, VMH, KEGG or MetaCyc, so a group may be only a fragment of its pathway.

reaction | equation | compartment | EC | gene rule | PMID
adenosine 3',5'-bisphosphate,sulfite:oxidized-thioredoxin oxidoreductase (3'-phosphoadenosine-5'-phosphosulfate -forming) | 3-phosphoadenylylsulfate + trdrd → Adenosine 3-5-bisphosphate + H+ + Sulfite + trdox | cytosol | 1.8.4.8 | CCY06749.1 | -
hydrogen-sulfide:NADP+ oxidoreductase | 3 H2O + 3 NADP + H2S → 3 NADPH + 3 H+ + Sulfite | cytosol | 1.8.1.2, 1.8.2.2 | - | -
rxn40040_c0 | 5 H2O + 8 Cytochrome c3+ + H2S2O3 → 2 Sulfate + 11 H+ + 8 Cytochrome c2+ | cytosol | - | - | -

Subsystem: Sulfur metabolism